Sulfur metabolism in Leptospira interrogans serovar Bataviae
Subsystem of 312175.13 (emmamglass/PATHGENN), a genome-scale metabolic model of Leptospira interrogans serovar Bataviae. It holds 4 reactions and 4 genes.
The model file names no subsystems; reactions are grouped by the subsystem or pathway that their identifiers have in BiGG, VMH, KEGG or MetaCyc, so a group may be only a fragment of its pathway.
Gene identifiers with a prefix, such as lil:LA_2947, appear to be sequence matches in KEGG and can belong to other species.

reaction | equation | compartment | EC | gene rule | PMID
rxn01416_c: thiosulfate:cyanide sulfurtranserase | HCN + H2S2O3 ⇌ Thiocyanate + H+ + Sulfite | cytosol | 2.8.1.1 | lil:LA_2947 | -
rxn32796_c: Sulfite Reductase (Ferredoxin) | Sulfite + 6 H+ + 6 Reducedferredoxin ⇌ H2S + 3 H2O + 6 Oxidizedferredoxin | cytosol | 1.8.7.1 | lil:LA_4216 | -
rxn33736_c: Phosphoadenylyl-Sulfate Reductase (Thioredoxin) | 3-phosphoadenylylsulfate + trdrd ⇌ Adenosine 3-5-bisphosphate + H+ + Sulfite + trdox | cytosol | 1.8.4.8 | lil:LA_4221 | -
rxn07204_c: alkanesulfonate, reduced-FMN:oxygen oxidoreductase | Alkanesulfonate + O2 + FMNH2 ⇌ H2O + FMN + Sulfite + RCHO | cytosol | 1.14.14.5 | ter:Tery_3252 | -